One subsystem of 1950623.0 (lanl/friendlyNets), a genome-scale metabolic model of Bacteroidales bacterium UBA5342: 3 reactions and 8 genes.
The model file names no subsystems; reactions are grouped by the subsystem or pathway that their identifiers have in BiGG, VMH, KEGG or MetaCyc, so a group may be only a fragment of its pathway.

1. acetaldehyde:NAD+ oxidoreductase (CoA-acetylating), EC 1.2.1.10
   Acetaldehyde + NAD + CoA <-> NADH + Acetyl-CoA + H+  (cytosol)
   Genes: MDA3824282.1 or MDA3821900.1 or MDA3821302.1 or MDA3823332.1 or MDA3824282.1

2. 4-hydroxy-2-oxopentanoate pyruvate-lyase (acetaldehyde-forming), EC 4.1.3.39
   Pyruvate + Acetaldehyde <-> 4-Hydroxy-2-oxovalerate  (cytosol)
   Genes: MDA3823452.1

3. L-Phenylalanine:2-oxoglutarate aminotransferase, EC 2.6.1.1, 2.6.1.5, 2.6.1.57
   2-Oxoglutarate + L-Phenylalanine <-> L-Glutamate + Phenylpyruvate  (cytosol)
   Genes: MDA3822696.1 or MDA3823045.1 or MDA3823002.1

Genes: MDA3824282.1, MDA3821900.1, MDA3821302.1, MDA3823332.1, MDA3823452.1, MDA3822696.1, MDA3823045.1, MDA3823002.1

Subsystem: Phenylalanine metabolism